Path2Models BMID000000142473: Phenylpropanoid biosynthesis
Organism: Amycolatopsis mediterranei S699
4 reactions and 13 genes.
The model assigns no subsystems; reactions are grouped by the KEGG pathway of their KEGG reaction, so a group may be only a fragment of its pathway. Arrows are two-way because the pipeline did not curate directions.

1. Donor:hydrogen-peroxide oxidoreductase, EC 1.11.1.21, 1.11.1.7
   4-hydroxycinnamyl alcohol <-> p-hydroxyphenyl lignin  (intracellular)
   Genes: AMES_4057
   KEGG R04007

2. Donor:hydrogen-peroxide oxidoreductase, EC 1.11.1.21, 1.11.1.7
   coniferol <-> guaiacyl lignin  (intracellular)
   Genes: AMES_4057
   KEGG R02596

3. Donor:hydrogen-peroxide oxidoreductase, EC 1.11.1.21, 1.11.1.7
   sinapyl alcohol <-> syringal lignin  (intracellular)
   Genes: AMES_4057
   KEGG R03919

4. beta-D-Glucosyl-2-coumarinate glucohydrolase, EC 3.2.1.21
   H2O + cis-beta-D-glucosyl-2-hydroxycinnamate <-> cis-2-coumarate + D-glucopyranose  (intracellular)
   Genes: AMES_0936 or AMES_1287 or AMES_1705 or AMES_2417 or AMES_4296 or AMES_4452 or AMES_5136 or AMES_5187 or AMES_7157 or AMES_7268 or AMES_7462 or AMES_8483
   KEGG R04998